palmitate biosynthesis I (type I fatty acid synthase) in an organism or community that the file does not name
Subsystem of Rectum.out.p_ctg.gfa.seq.fa.len.circular.fa.090 (ParkinsonLab/ChickenGIT_modeling), a genome-scale metabolic model of an organism or community that the file does not name. It holds 40 reactions and 8 genes.

1. Butyryl-[acyl-carrier protein]:malonyl-CoA C-acyltransferase(decarboxylating, oxoacyl- and enoyl-reducing), EC 2.3.1.85, 2.3.1.86
   H+ + NADH + But-2-enoyl-[acyl-carrier protein] => NAD + Butyryl-ACP  (cytosol)
   Genes: Rectum_out_p_ctg_gfa_seq_fa_len_circular_410467_408845 or Rectum_out_p_ctg_gfa_seq_fa_len_circular_602742_603404 or Rectum_out_p_ctg_gfa_seq_fa_len_circular_609470_610234

2. butyryl-[acyl-carrier protein]:malonyl-[acyl-carrier-protein] C-acyltransferase (decarboxylating), EC 2.3.1.179, 2.3.1.41
   H+ + Butyryl-ACP + Malonyl-acyl-carrierprotein- => CO2 + 3-Oxohexanoyl-[acp] + ACP  (cytosol)
   Genes: Rectum_out_p_ctg_gfa_seq_fa_len_circular_410467_408845 or Rectum_out_p_ctg_gfa_seq_fa_len_circular_600766_601677 or Rectum_out_p_ctg_gfa_seq_fa_len_circular_602742_603404 or Rectum_out_p_ctg_gfa_seq_fa_len_circular_603468_604691

3. (3R)-3-Hydroxyhexanoyl-[acyl-carrier-protein]:NADP+ oxidoreductase, EC 2.3.1.85, 2.3.1.86
   NADP + D-3-Hydroxyhexanoyl-[acp] <=> H+ + NADPH + 3-Oxohexanoyl-[acp]  (cytosol)
   Genes: Rectum_out_p_ctg_gfa_seq_fa_len_circular_410467_408845 or Rectum_out_p_ctg_gfa_seq_fa_len_circular_602742_603404

4. acetyl-CoA:[acyl-carrier-protein] S-acetyltransferase, EC 2.3.1.85, 2.3.1.86
   Acetyl-CoA + ACP <=> CoA + Acetyl-ACP  (cytosol)
   Genes: Rectum_out_p_ctg_gfa_seq_fa_len_circular_410467_408845 or Rectum_out_p_ctg_gfa_seq_fa_len_circular_600766_601677 or Rectum_out_p_ctg_gfa_seq_fa_len_circular_602742_603404

5. Acyl-[acyl-carrier-protein]:malonyl-[acyl-carrier-protein] C-acyltransferase (decarboxylating), EC 2.3.1.179, 2.3.1.41
   H+ + Malonyl-acyl-carrierprotein- + Acetyl-ACP => CO2 + Acetoacetyl-ACP + ACP  (cytosol)
   Genes: Rectum_out_p_ctg_gfa_seq_fa_len_circular_410467_408845 or Rectum_out_p_ctg_gfa_seq_fa_len_circular_600766_601677 or Rectum_out_p_ctg_gfa_seq_fa_len_circular_602742_603404 or Rectum_out_p_ctg_gfa_seq_fa_len_circular_603468_604691

6. (3R)-3-Hydroxybutanoyl-[acyl-carrier protein]:NADP+ oxidoreductase, EC 2.3.1.85, 2.3.1.86
   NADP + (R)-3-Hydroxybutanoyl-[acyl-carrier protein] <=> H+ + NADPH + Acetoacetyl-ACP  (cytosol)
   Genes: Rectum_out_p_ctg_gfa_seq_fa_len_circular_410467_408845 or Rectum_out_p_ctg_gfa_seq_fa_len_circular_602742_603404

7. Malonyl-CoA:[acyl-carrier-protein] S-malonyltransferase, EC 2.3.1.39
   Malonyl-CoA + ACP => CoA + Malonyl-acyl-carrierprotein-  (cytosol)
   Genes: Rectum_out_p_ctg_gfa_seq_fa_len_circular_410467_408845 or Rectum_out_p_ctg_gfa_seq_fa_len_circular_601707_602636 or Rectum_out_p_ctg_gfa_seq_fa_len_circular_602742_603404

8. Octanoyl-[acyl-carrier protein]:malonyl-[acyl-carrier-protein] C-acyltransferase (decarboxylating), EC 2.3.1.179, 2.3.1.41
   H+ + Octanoyl-ACP + Malonyl-acyl-carrierprotein- => CO2 + 3-oxodecanoyl-acp + ACP  (cytosol)
   Genes: Rectum_out_p_ctg_gfa_seq_fa_len_circular_410467_408845 or Rectum_out_p_ctg_gfa_seq_fa_len_circular_600766_601677 or Rectum_out_p_ctg_gfa_seq_fa_len_circular_602742_603404 or Rectum_out_p_ctg_gfa_seq_fa_len_circular_603468_604691

9. (3R)-3-Hydroxydecanoyl-[acyl-carrier-protein]:NADP+ oxidoreductase, EC 2.3.1.85, 2.3.1.86
   H+ + NADPH + 3-oxodecanoyl-acp => NADP + (R)-3-Hydroxydecanoyl-[acyl-carrier protein]  (cytosol)
   Genes: Rectum_out_p_ctg_gfa_seq_fa_len_circular_410467_408845 or Rectum_out_p_ctg_gfa_seq_fa_len_circular_602742_603404

10. (3R)-3-Hydroxybutanoyl-[acyl-carrier-protein] hydro-lyase, EC 2.3.1.85, 2.3.1.86
   (R)-3-Hydroxydecanoyl-[acyl-carrier protein] <=> H2O + (2E)-Decenoyl-[acp]  (cytosol)
   Genes: Rectum_out_p_ctg_gfa_seq_fa_len_circular_410467_408845 or Rectum_out_p_ctg_gfa_seq_fa_len_circular_602742_603404

11. Decanoyl-[acyl-carrier protein]:malonyl-CoA C-acyltransferase(decarboxylating, oxoacyl- and enoyl-reducing), EC 2.3.1.85, 2.3.1.86
   H+ + NADH + (2E)-Decenoyl-[acp] => NAD + Decanoyl-ACP  (cytosol)
   Genes: Rectum_out_p_ctg_gfa_seq_fa_len_circular_410467_408845 or Rectum_out_p_ctg_gfa_seq_fa_len_circular_602742_603404 or Rectum_out_p_ctg_gfa_seq_fa_len_circular_609470_610234

12. Decanoyl-[acyl-carrier protein]:malonyl-[acyl-carrier-protein] C-acyltransferase (decarboxylating), EC 2.3.1.179, 2.3.1.41
   H+ + Decanoyl-ACP + Malonyl-acyl-carrierprotein- => CO2 + 3-oxododecanoyl-acp + ACP  (cytosol)
   Genes: Rectum_out_p_ctg_gfa_seq_fa_len_circular_410467_408845 or Rectum_out_p_ctg_gfa_seq_fa_len_circular_600766_601677 or Rectum_out_p_ctg_gfa_seq_fa_len_circular_602742_603404 or Rectum_out_p_ctg_gfa_seq_fa_len_circular_603468_604691

13. (3R)-3-Hydroxydodecanoyl-[acyl-carrier-protein]:NADP+ oxidoreductase, EC 2.3.1.85, 2.3.1.86
   NADP + D-3-Hydroxydodecanoyl-[acp] <=> H+ + NADPH + 3-oxododecanoyl-acp  (cytosol)
   Genes: Rectum_out_p_ctg_gfa_seq_fa_len_circular_410467_408845 or Rectum_out_p_ctg_gfa_seq_fa_len_circular_602742_603404

14. fatty-acyl-ACP hydrolase, EC 3.1.2.14
   H2O + Decanoyl-ACP => H+ + ACP + Decanoate  (cytosol)

15. Decanoyl-[acyl-carrier protein]:malonyl-CoA C-acyltransferase(decarboxylating, oxoacyl- and enoyl-reducing and thioester-hydrolysing), EC 1.3.1.39, 1.3.1.10
   H+ + NADPH + (2E)-Decenoyl-[acp] => NADP + Decanoyl-ACP  (cytosol)
   Genes: Rectum_out_p_ctg_gfa_seq_fa_len_circular_602742_603404 or Rectum_out_p_ctg_gfa_seq_fa_len_circular_609473_610222

16. Tetradecanoyl-[acyl-carrier protein]:malonyl-[acyl-carrier-protein] C-acyltransferase (decarboxylating), EC 2.3.1.179, 2.3.1.41
   H+ + Myristoyl-ACP + Malonyl-acyl-carrierprotein- => CO2 + 3-oxohexadecanoyl-acp + ACP  (cytosol)
   Genes: Rectum_out_p_ctg_gfa_seq_fa_len_circular_410467_408845 or Rectum_out_p_ctg_gfa_seq_fa_len_circular_600766_601677 or Rectum_out_p_ctg_gfa_seq_fa_len_circular_602742_603404 or Rectum_out_p_ctg_gfa_seq_fa_len_circular_603468_604691

17. (3R)-3-Hydroxypalmitoyl-[acyl-carrier-protein]:NADP+ oxidoreductase, EC 2.3.1.85, 2.3.1.86
   NADP + R-3-hydroxypalmitoyl-acyl-carrierprotein- <=> H+ + NADPH + 3-oxohexadecanoyl-acp  (cytosol)
   Genes: Rectum_out_p_ctg_gfa_seq_fa_len_circular_410467_408845 or Rectum_out_p_ctg_gfa_seq_fa_len_circular_602742_603404

18. dodecanoyl-[acyl-carrier-protein]:malonyl-[acyl-carrier-protein] C-acyltransferase (decarboxylating), EC 2.3.1.179, 2.3.1.41
   H+ + Dodecanoyl-ACP + Malonyl-acyl-carrierprotein- => CO2 + 3-oxotetradecanoyl-acp + ACP  (cytosol)
   Genes: Rectum_out_p_ctg_gfa_seq_fa_len_circular_410467_408845 or Rectum_out_p_ctg_gfa_seq_fa_len_circular_600766_601677 or Rectum_out_p_ctg_gfa_seq_fa_len_circular_602742_603404 or Rectum_out_p_ctg_gfa_seq_fa_len_circular_603468_604691

19. (3R)-3-Hydroxytetradecanoyl-[acyl-carrier-protein]:NADP+ oxidoreductase, EC 2.3.1.85, 2.3.1.86
   NADP + HMA <=> H+ + NADPH + 3-oxotetradecanoyl-acp  (cytosol)
   Genes: Rectum_out_p_ctg_gfa_seq_fa_len_circular_410467_408845 or Rectum_out_p_ctg_gfa_seq_fa_len_circular_602742_603404

20. hexanoyl-[acyl-carrier protein]:malonyl-[acyl-carrier-protein] C-acyltransferase (decarboxylating), EC 2.3.1.179, 2.3.1.41
   H+ + Hexanoyl-ACP + Malonyl-acyl-carrierprotein- => CO2 + 3-oxooctanoyl-acp + ACP  (cytosol)
   Genes: Rectum_out_p_ctg_gfa_seq_fa_len_circular_410467_408845 or Rectum_out_p_ctg_gfa_seq_fa_len_circular_600766_601677 or Rectum_out_p_ctg_gfa_seq_fa_len_circular_602742_603404 or Rectum_out_p_ctg_gfa_seq_fa_len_circular_603468_604691

21. (3R)-3-Hydroxyoctanoyl-[acyl-carrier-protein]:NADP+ oxidoreductase, EC 2.3.1.85, 2.3.1.86
   NADP + (R)-3-Hydroxyoctanoyl-[acyl-carrier protein] <=> H+ + NADPH + 3-oxooctanoyl-acp  (cytosol)
   Genes: Rectum_out_p_ctg_gfa_seq_fa_len_circular_410467_408845 or Rectum_out_p_ctg_gfa_seq_fa_len_circular_602742_603404

22. Dodecanoyl-[acyl-carrier protein]:malonyl-CoA C-acyltransferase(decarboxylating, oxoacyl- and enoyl-reducing), EC 2.3.1.85, 2.3.1.86
   H+ + NADH + (2E)-Dodecenoyl-[acp] => NAD + Dodecanoyl-ACP  (cytosol)
   Genes: Rectum_out_p_ctg_gfa_seq_fa_len_circular_410467_408845 or Rectum_out_p_ctg_gfa_seq_fa_len_circular_602742_603404 or Rectum_out_p_ctg_gfa_seq_fa_len_circular_609470_610234

23. Dodecanoyl-[acyl-carrier-protein] hydrolase, EC 3.1.2.21
   H2O + Dodecanoyl-ACP => H+ + ACP + ddca  (cytosol)
   Genes: Rectum_out_p_ctg_gfa_seq_fa_len_circular_1052363_1050177

24. (3R)-3-Hydroxybutanoyl-[acyl-carrier-protein] hydro-lyase, EC 2.3.1.85, 2.3.1.86
   D-3-Hydroxyhexanoyl-[acp] <=> H2O + (2E)-Hexenoyl-[acp]  (cytosol)
   Genes: Rectum_out_p_ctg_gfa_seq_fa_len_circular_410467_408845 or Rectum_out_p_ctg_gfa_seq_fa_len_circular_602742_603404

25. Hexanoyl-[acyl-carrier protein]:malonyl-CoA C-acyltransferase(decarboxylating, oxoacyl- and enoyl-reducing), EC 2.3.1.85, 2.3.1.86
   H+ + NADH + (2E)-Hexenoyl-[acp] => NAD + Hexanoyl-ACP  (cytosol)
   Genes: Rectum_out_p_ctg_gfa_seq_fa_len_circular_410467_408845 or Rectum_out_p_ctg_gfa_seq_fa_len_circular_602742_603404 or Rectum_out_p_ctg_gfa_seq_fa_len_circular_609470_610234

26. Hexanoyl-[acyl-carrier protein]:oxoacyl- and enoyl-reducing and thioester-hydrolysing), EC 1.3.1.10, 1.3.1.104, 1.3.1.39
   H+ + NADPH + (2E)-Hexenoyl-[acp] => NADP + Hexanoyl-ACP  (cytosol)
   Genes: Rectum_out_p_ctg_gfa_seq_fa_len_circular_602742_603404 or Rectum_out_p_ctg_gfa_seq_fa_len_circular_609473_610222

27. (3R)-3-Hydroxypalmitoyl-[acyl-carrier-protein] hydro-lyase, EC 2.3.1.85, 2.3.1.86
   R-3-hydroxypalmitoyl-acyl-carrierprotein- <=> H2O + (2E)-Hexadecenoyl-[acp]  (cytosol)
   Genes: Rectum_out_p_ctg_gfa_seq_fa_len_circular_410467_408845 or Rectum_out_p_ctg_gfa_seq_fa_len_circular_602742_603404

28. Hexadecanoyl-[acyl-carrier protein]:malonyl-CoA C-acyltransferase(decarboxylating, oxoacyl- and enoyl-reducing), EC 2.3.1.85, 2.3.1.86
   H+ + NADH + (2E)-Hexadecenoyl-[acp] => NAD + hexadecanoyl-acp  (cytosol)
   Genes: Rectum_out_p_ctg_gfa_seq_fa_len_circular_410467_408845 or Rectum_out_p_ctg_gfa_seq_fa_len_circular_602742_603404 or Rectum_out_p_ctg_gfa_seq_fa_len_circular_609470_610234

29. Hexadecanoyl-[acyl-carrier protein:malonyl-CoA C-acyltransferase(decarboxylating, oxoacyl- and enoyl-reducing and thioester-hydrolysing), EC 1.3.1.39, 1.3.1.10
   H+ + NADPH + (2E)-Hexadecenoyl-[acp] => NADP + hexadecanoyl-acp  (cytosol)
   Genes: Rectum_out_p_ctg_gfa_seq_fa_len_circular_602742_603404 or Rectum_out_p_ctg_gfa_seq_fa_len_circular_609473_610222

30. (3R)-3-Hydroxybutanoyl-[acyl-carrier-protein] hydro-lyase, EC 2.3.1.85, 2.3.1.86
   (R)-3-Hydroxyoctanoyl-[acyl-carrier protein] => H2O + (2E)-Octenoyl-[acp]  (cytosol)
   Genes: Rectum_out_p_ctg_gfa_seq_fa_len_circular_410467_408845 or Rectum_out_p_ctg_gfa_seq_fa_len_circular_602742_603404

31. Octanoyl-[acyl-carrier protein]:malonyl-CoA C-acyltransferase(decarboxylating, oxoacyl- and enoyl-reducing), EC 2.3.1.85, 2.3.1.86
   H+ + NADH + (2E)-Octenoyl-[acp] => NAD + Octanoyl-ACP  (cytosol)
   Genes: Rectum_out_p_ctg_gfa_seq_fa_len_circular_410467_408845 or Rectum_out_p_ctg_gfa_seq_fa_len_circular_602742_603404 or Rectum_out_p_ctg_gfa_seq_fa_len_circular_609470_610234

32. fatty-acyl-ACP hydrolase, EC 3.1.2.14
   H2O + Octanoyl-ACP => H+ + ACP + octanoate  (cytosol)

33. Octanoyl-[acyl-carrier protein]:malonyl-CoA C-acyltransferase(decarboxylating, oxoacyl- and enoyl-reducing and thioester-hydrolysing), EC 1.3.1.10, 1.3.1.104, 1.3.1.39
   H+ + NADPH + (2E)-Octenoyl-[acp] => NADP + Octanoyl-ACP  (cytosol)
   Genes: Rectum_out_p_ctg_gfa_seq_fa_len_circular_602742_603404 or Rectum_out_p_ctg_gfa_seq_fa_len_circular_609473_610222

34. (3R)-3-Hydroxypalmitoyl-[acyl-carrier-protein] hydro-lyase, EC 2.3.1.85, 2.3.1.86
   HMA <=> H2O + (2E)-Tetradecenoyl-[acp]  (cytosol)
   Genes: Rectum_out_p_ctg_gfa_seq_fa_len_circular_410467_408845 or Rectum_out_p_ctg_gfa_seq_fa_len_circular_602742_603404

35. Tetradecanoyl-[acyl-carrier protein]:malonyl-CoA C-acyltransferase(decarboxylating, oxoacyl- and enoyl-reducing), EC 2.3.1.85, 2.3.1.86
   H+ + NADH + (2E)-Tetradecenoyl-[acp] => NAD + Myristoyl-ACP  (cytosol)
   Genes: Rectum_out_p_ctg_gfa_seq_fa_len_circular_410467_408845 or Rectum_out_p_ctg_gfa_seq_fa_len_circular_602742_603404 or Rectum_out_p_ctg_gfa_seq_fa_len_circular_609470_610234

36. fatty-acyl-ACP hydrolase, EC 3.1.2.14
   H2O + Myristoyl-ACP => H+ + ACP + Myristic acid  (cytosol)

37. Tetradecanoyl-[acyl-carrier protein]:malonyl-CoA C-acyltransferase(decarboxylating, oxoacyl- and enoyl-reducing and thioester-hydrolysing), EC 1.3.1.39, 1.3.1.10
   H+ + NADPH + (2E)-Tetradecenoyl-[acp] => NADP + Myristoyl-ACP  (cytosol)
   Genes: Rectum_out_p_ctg_gfa_seq_fa_len_circular_602742_603404 or Rectum_out_p_ctg_gfa_seq_fa_len_circular_609473_610222

38. Dodecanoyl-[acyl-carrier protein]: malonyl-CoA C-acyltransferase(decarboxylating, oxoacyl- and enoyl-reducing and thioester-hydrolysing), EC 1.3.1.10, 1.3.1.104, 1.3.1.39
   H+ + NADPH + (2E)-Dodecenoyl-[acp] => NADP + Dodecanoyl-ACP  (cytosol)
   Genes: Rectum_out_p_ctg_gfa_seq_fa_len_circular_602742_603404 or Rectum_out_p_ctg_gfa_seq_fa_len_circular_609473_610222

39. fatty-acyl-ACP hydrolase, EC 3.1.2.14
   H2O + Octadecanoyl-ACP => H+ + ACP + ocdca  (cytosol)

40. RXN-9548, EC 3.1.2.14
   H2O + Stearoyl-[acyl-carrier protein] => H+ + ACP + ocdca  (cytosol)

Genes: Rectum_out_p_ctg_gfa_seq_fa_len_circular_410467_408845, Rectum_out_p_ctg_gfa_seq_fa_len_circular_602742_603404, Rectum_out_p_ctg_gfa_seq_fa_len_circular_609470_610234, Rectum_out_p_ctg_gfa_seq_fa_len_circular_600766_601677, Rectum_out_p_ctg_gfa_seq_fa_len_circular_603468_604691, Rectum_out_p_ctg_gfa_seq_fa_len_circular_609473_610222, Rectum_out_p_ctg_gfa_seq_fa_len_circular_601707_602636, Rectum_out_p_ctg_gfa_seq_fa_len_circular_1052363_1050177